# Cardiolipin Biosynthesis CL(13:0/14:0/18:2(9Z,11Z)/23:0) (SMP0666296)

Organism: Rattus norvegicus
Category: Metabolite Pathway / Metabolic
Propagated by homology from SMP0225607

## Description
Cardiolipin (CL) is an important component of the inner mitochondrial membrane where it constitutes about 20% of the total lipid composition. It is essential for the optimal function of numerous enzymes that are involved in mitochondrial energy metabolism (Wikipedia). Cardiolipin biosynthesis occurs mainly in the mitochondria, but there also exists an alternative synthesis route for CDP-diacylglycerol that takes place in the endoplasmic reticulum. This second route may supplement this pathway. All membrane-localized enzymes are coloured dark green in the image. First, dihydroxyacetone phosphate (or glycerone phosphate) from glycolysis is used by the cytosolic enzyme glycerol-3-phosphate dehydrogenase [NAD(+)] to synthesize sn-glycerol 3-phosphate. Second, the mitochondrial outer membrane enzyme glycerol-3-phosphate acyltransferase esterifies an acyl-group to the sn-1 position of sn-glycerol 3-phosphate to form 1-acyl-sn-glycerol 3-phosphate (lysophosphatidic acid or LPA). Third, the enzyme 1-acyl-sn-glycerol-3-phosphate acyltransferase converts LPA into phosphatidic acid (PA or 1,2-diacyl-sn-glycerol 3-phosphate) by esterifying an acyl-group to the sn-2 position of the glycerol backbone. PA is then transferred to the inner mitochondrial membrane to continue cardiolipin synthesis. Fourth, magnesium-dependent phosphatidate cytidylyltransferase catalyzes the conversion of PA into CDP-diacylglycerol. Fifth, CDP-diacylglycerol--glycerol-3-phosphate 3-phosphatidyltransferase synthesizes phosphatidylglycerophosphate (PGP). Sixth, phosphatidylglycerophosphatase and protein-tyrosine phosphatase dephosphorylates PGP to form phosphatidylglycerol (PG). Last, cardiolipin synthase catalyzes the synthesis of cardiolipin by transferring a phosphatidyl group from a second CDP-diacylglycerol to PG. It requires a divalent metal cation cofactor.

## References
PMID 15057822, PMID 22673903, PMID 15489334, PMID 15632090